Alternate Carbon Metabolism in an organism or community that the file does not name
Subsystem of FP (Clem-Jos/pairwise_tool_comp), a genome-scale metabolic model of an organism or community that the file does not name. It holds 44 reactions and 56 genes.

reaction | equation | compartment | EC | gene rule | PMID
5DGLCNR: 5-dehydro-D-gluconate reductase | H+ + NADPH + 5-Dehydro-D-gluconate <=> NADP+ + D-Gluconate | cytoplasm | 1.1.1.69 | COBRAProtein9 [FAEPRAA2165_01091] or COBRAProtein10 [FAEPRAA2165_03530] | -
6PHBG: 6-phospho-beta-glucosidase | H2O + Salicin 6-phosphate => 2-(Hydroxymethyl)phenol + D-Glucose 6-phosphate | cytoplasm | 3.2.1.86 | COBRAProtein11 [FAEPRAA2165_00425] or COBRAProtein12 [FAEPRAA2165_01165] | -
AB6PGH: Arbutin 6-phosphate glucohydrolase | H2O + Arbutin 6-phosphate => D-Glucose 6-phosphate + Hydroquinone | cytoplasm | 3.2.1.86 | COBRAProtein11 [FAEPRAA2165_00425] or COBRAProtein12 [FAEPRAA2165_01165] | -
ACACT2r: acetyl-CoA C-acyltransferase (butanoyl-CoA) (r) | Acetyl-CoA + Butanoyl-CoA <=> CoA + 3-Oxohexanoyl-CoA | cytoplasm | 2.3.1.16 | COBRAProtein13 [FAEPRAA2165_01578] | -
ACACT3r: acetyl-CoA C-acyltransferase (hexanoyl-CoA) (r) | Acetyl-CoA + Hexanoyl-CoA (n-C6:0CoA) <=> CoA + 3-Oxooctanoyl-CoA | cytoplasm | 2.3.1.16 | COBRAProtein13 [FAEPRAA2165_01578] | -
ACACT4r: acetyl-CoA C-acyltransferase (octanoyl-CoA) (r) | Acetyl-CoA + Octanoyl-CoA (n-C8:0CoA) <=> CoA + 3-Oxodecanoyl-CoA | cytoplasm | 2.3.1.16 | COBRAProtein13 [FAEPRAA2165_01578] | -
ACACT5r: acetyl-CoA C-acyltransferase (decanoyl-CoA) (r) | Acetyl-CoA + Decanoyl-CoA (n-C10:0CoA) <=> CoA + 3-Oxododecanoyl-CoA | cytoplasm | 2.3.1.16 | COBRAProtein13 [FAEPRAA2165_01578] | -
ACACT6r: acetyl-CoA C-acyltransferase (dodecanoyl-CoA) (r) | Acetyl-CoA + Dodecanoyl-CoA (n-C12:0CoA) <=> CoA + 3-Oxotetradecanoyl-CoA | cytoplasm | 2.3.1.16 | COBRAProtein13 [FAEPRAA2165_01578] | -
ACACT7r: acetyl-CoA C-acyltransferase (tetradecanoyl-CoA) (r) | Acetyl-CoA + Tetradecanoyl-CoA (n-C14:0CoA) <=> CoA + 3-Oxohexadecanoyl-CoA | cytoplasm | 2.3.1.16 | COBRAProtein13 [FAEPRAA2165_01578] | -
AMAA: N-acetylmuramoyl-L-alanine amidase | H2O + N-Acetyl-D-muramoyl-L-alanine => L-Alanine + N-Acetyl-D-muramoate | cytoplasm | 3.5.1.28 | COBRAProtein96 [FAEPRAA2165_01927] or COBRAProtein97 [FAEPRAA2165_02336] | -
AMALT1: Amylomaltase (maltotriose) | Maltose + Maltotriose => D-Glucose + Maltotetraose | cytoplasm | 2.4.1.25 | COBRAProtein98 [FAEPRAA2165_02644] or COBRAProtein99 [FAEPRAA2165_01982] | -
CEPA: cellobiose phosphorylase | phosphate + cellobiose <=> D-Glucose + D-Glucose 1-phosphate | cytoplasm | 2.4.1.20 | COBRAProtein162 [FAEPRAA2165_03089] | -
GALM1r: aldose 1-epimerase (glucose), reversible | beta D-glucose <=> D-Glucose | cytoplasm | 5.1.3.3 | COBRAProtein281 [FAEPRAA2165_00218] or COBRAProtein282 [FAEPRAA2165_01099] | -
AMALT2: Amylomaltase (maltotetraose) | Maltose + Maltotetraose => D-Glucose + Maltopentaose | cytoplasm | 2.4.1.25 | COBRAProtein98 [FAEPRAA2165_02644] or COBRAProtein99 [FAEPRAA2165_01982] | -
AMALT3: Amylomaltase (maltopentaose) | Maltose + Maltopentaose => D-Glucose + Maltohexaose | cytoplasm | 2.4.1.25 | COBRAProtein98 [FAEPRAA2165_02644] or COBRAProtein99 [FAEPRAA2165_01982] | -
AMALT4: Amylomaltase (maltohexaose) | Maltose + Maltohexaose => D-Glucose + Maltoheptaose | cytoplasm | 2.4.1.25 | COBRAProtein98 [FAEPRAA2165_02644] or COBRAProtein99 [FAEPRAA2165_01982] | -
FBA3: Sedoheptulose 1,7-bisphosphate D-glyceraldehyde-3-phosphate-lyase | Sedoheptulose 1,7-bisphosphate <=> Dihydroxyacetone phosphate + D-Erythrose 4-phosphate | cytoplasm | 4.1.2.13 | COBRAProtein241 [FAEPRAA2165_03016] | -
G3PD2: glycerol-3-phosphate dehydrogenase (NADP) | NADP+ + Glycerol 3-phosphate <=> H+ + NADPH + Dihydroxyacetone phosphate | cytoplasm | 1.1.1.94 | COBRAProtein274 [FAEPRAA2165_01217] | -
FRUpts: D-fructose transport via PEP:Pyr PTS | Phosphoenolpyruvate [cytoplasm] + D-Fructose [extracellular] => pyruvate [cytoplasm] + D-Fructose 1-phosphate [cytoplasm] | several | - | COBRAProtein21 [FAEPRAA2165_00111] and COBRAProtein22 [FAEPRAA2165_00675] and COBRAProtein24 [FAEPRAA2165_00673] and COBRAProtein262 [FAEPRAA2165_00736] | -
FRUK: fructose-1-phosphate kinase | ATP(4-) + D-Fructose 1-phosphate => H+ + ADP + D-Fructose 1,6-bisphosphate | cytoplasm | 2.7.1.56 | COBRAProtein261 [FAEPRAA2165_00735] | -
GALCTND: galactonate dehydratase | D-Galactonate => H2O + 2-Dehydro-3-deoxy-D-galactonate | cytoplasm | 4.2.1.140, 4.2.1.6 | COBRAProtein278 [FAEPRAA2165_01782] | -
GLCP: glycogen phosphorylase | phosphate + Glycogen => D-Glucose 1-phosphate | cytoplasm | 2.4.1.1 | COBRAProtein292 [FAEPRAA2165_01408] or COBRAProtein293 [FAEPRAA2165_03203] | -
HPYRRx: Hydroxypyruvate reductase (NADH) | H+ + NADH + Hydroxypyruvate => NAD+ + (R)-Glycerate | cytoplasm | 1.1.1.26, 1.1.1.29, 1.1.1.81 | COBRAProtein315 [FAEPRAA2165_02915] | -
LACZ: b-galactosidase | H2O + Lactose => D-Glucose + D-Galactose | cytoplasm | 3.2.1.23 | COBRAProtein380 [FAEPRAA2165_00151] or COBRAProtein381 [FAEPRAA2165_00636] or COBRAProtein382 [FAEPRAA2165_00668] or COBRAProtein383 [FAEPRAA2165_00804] or COBRAProtein384 [FAEPRAA2165_02254] or COBRAProtein385 [FAEPRAA2165_02537] | -
GALK: galactokinase | ATP(4-) + D-Galactose => H+ + ADP + alpha-D-Galactose 1-phosphate | cytoplasm | 2.7.1.6 | COBRAProtein279 [FAEPRAA2165_00770] or COBRAProtein280 [FAEPRAA2165_02043] | -
GALT: galactose-1-phosphate uridylyltransferase | H+ + UTP + alpha-D-Galactose 1-phosphate <=> Diphosphate + UDPgalactose | cytoplasm | 2.7.7.10 | COBRAProtein283 [FAEPRAA2165_00771] | -
UDPG4E: UDPglucose 4-epimerase | UDPglucose <=> UDPgalactose | cytoplasm | 5.1.3.2 | COBRAProtein576 [FAEPRAA2165_00216] or COBRAProtein577 [FAEPRAA2165_00980] | -
LCARS: lacaldehyde reductase (S-propane-1,2-diol forming) | H+ + NADH + L-Lactaldehyde <=> NAD+ + (S)-Propane-1,2-diol | cytoplasm | 1.1.1.77 | COBRAProtein386 [FAEPRAA2165_01852] | -
MALTATr: maltose O-acetyltransferase | Acetyl-CoA + Maltose <=> CoA + Acetyl-maltose | cytoplasm | 2.3.1.79 | COBRAProtein394 [FAEPRAA2165_02581] | -
OBTFL: 2-Oxobutanoate formate lyase | CoA + 2-Oxobutanoate => Formate + Propanoyl-CoA | cytoplasm | 2.3.1.54 | COBRAProtein449 [FAEPRAA2165_02890] | -
PTA2: Phosphate acetyltransferase | phosphate + Propanoyl-CoA => CoA + Propanoyl phosphate | cytoplasm | 2.3.1.8 | COBRAProtein517 [FAEPRAA2165_01225] | -
PPAKr: Propionate kinase | ADP + Propanoyl phosphate <=> ATP(4-) + Propionate (n-C3:0) | cytoplasm | 2.7.2.1 | COBRAProtein29 [FAEPRAA2165_02497] | -
CELLBK: beta-glucoside kinase, cellobiose kinase | ATP(4-) + cellobiose => H+ + ADP + 6-Phospho-beta-D-glucosyl-(1,4)-D-glucose | cytoplasm | 2.7.1.85 | COBRAProtein161 [FAEPRAA2165_03524] | -
BGLA1: 6-phospho-beta-glucosidase | H2O + 6-Phospho-beta-D-glucosyl-(1,4)-D-glucose => D-Glucose 6-phosphate + D-Glucose | cytoplasm | 3.2.1.86 | COBRAProtein11 [FAEPRAA2165_00425] or COBRAProtein12 [FAEPRAA2165_01165] | -
HEX7: hexokinase (D-fructose:ATP) | ATP(4-) + D-Fructose => H+ + ADP + D-Fructose 6-phosphate | cytoplasm | 2.7.1.1, 2.7.1.4 | COBRAProtein331 [FAEPRAA2165_02768] or COBRAProtein332 [FAEPRAA2165_03011] | -
PFK_2: Phosphofructokinase | ATP(4-) + D-Tagatose 6-phosphate => H+ + ADP + D-Tagatose 1,6-biphosphate | cytoplasm | 2.7.1.11 | (COBRAProtein464 [FAEPRAA2165_02357] and COBRAProtein465 [FAEPRAA2165_02358]) or (COBRAProtein466 [FAEPRAA2165_02475] and COBRAProtein467 [FAEPRAA2165_02477] and COBRAProtein261 [FAEPRAA2165_00735]) | -
PGLYCP: Phosphoglycolate phosphatase | H2O + 2-Phosphoglycolate => phosphate + Glycolate | cytoplasm | 3.1.3.18 | COBRAProtein473 [FAEPRAA2165_00278] or COBRAProtein474 [FAEPRAA2165_01656] or COBRAProtein475 [FAEPRAA2165_02452] | -
PMANM: phosphomannomutase | D-Mannose 1-phosphate <=> D-Mannose 6-phosphate | cytoplasm | 5.4.2.8 | COBRAProtein479 [FAEPRAA2165_01951] | -
PPM: phosphopentomutase | alpha-D-Ribose 1-phosphate <=> alpha-D-Ribose 5-phosphate | cytoplasm | 5.4.2.7 | COBRAProtein499 [FAEPRAA2165_00965] | -
PPM2: phosphopentomutase 2 (deoxyribose) | 2-Deoxy-D-ribose 1-phosphate <=> 2-Deoxy-D-ribose 5-phosphate | cytoplasm | 5.4.2.7 | COBRAProtein499 [FAEPRAA2165_00965] | -
TARTD: L(+)-tartrate dehydratase | L-tartrate => H2O + Oxaloacetate | cytoplasm | 4.2.1.32 | COBRAProtein265 [FAEPRAA2165_03472] and COBRAProtein266 [FAEPRAA2165_03471] | -
TAUDO: Taurine dioxygenase | 2-Oxoglutarate + O2 + Taurine => H+ + CO2 + Sulfite + Succinate + Aminoacetaldehyde | cytoplasm | 1.14.11.17 | COBRAProtein549 [FAEPRAA2165_03017] | -
GLYOX: hydroxyacylglutathione hydrolase | H2O + (R)-S-Lactoylglutathione => H+ + Reduced glutathione + D-Lactate | cytoplasm | 3.1.2.6 | COBRAProtein317 [FAEPRAA2165_01962] | -
LGTHL: lactoylglutathione lyase | Reduced glutathione + Methylglyoxal => (R)-S-Lactoylglutathione | cytoplasm | 4.4.1.5 | COBRAProtein388 [FAEPRAA2165_02799] | -

Genes: COBRAProtein9, COBRAProtein10, COBRAProtein11, COBRAProtein12, COBRAProtein13, COBRAProtein96, COBRAProtein97, COBRAProtein98, COBRAProtein99, COBRAProtein161, COBRAProtein162, COBRAProtein241, COBRAProtein261, COBRAProtein21, COBRAProtein22, COBRAProtein24, COBRAProtein262, COBRAProtein274, COBRAProtein278, COBRAProtein279, COBRAProtein280, COBRAProtein281, COBRAProtein282, COBRAProtein283, COBRAProtein292, COBRAProtein293, COBRAProtein317, COBRAProtein331, COBRAProtein332, COBRAProtein315, COBRAProtein380, COBRAProtein381, COBRAProtein382, COBRAProtein383, COBRAProtein384, COBRAProtein385, COBRAProtein386, COBRAProtein388, COBRAProtein394, COBRAProtein449, COBRAProtein464, COBRAProtein465, COBRAProtein466, COBRAProtein467, COBRAProtein473, COBRAProtein474, COBRAProtein475, COBRAProtein479, COBRAProtein29, COBRAProtein499, COBRAProtein517, COBRAProtein265, COBRAProtein266, COBRAProtein549, COBRAProtein576, COBRAProtein577